AGORA2 Staphylococcus aureus M0944: genome-scale metabolic model of Staphylococcus aureus M0944 (version 2.01)
AGORA2 reconstructs the metabolism of human-associated microbes: drafts from KBase/ModelSEED refined with the DEMETER pipeline (Heinken et al. 2023, PMID 36658342).

The model has 1392 reactions, 1159 metabolites and 824 genes. Metabolites by compartment: cytosol 999, extracellular space 160.

Subsystems (reactions, genes):
- Transport, extracellular: 184, 146
- Exchange/demand reaction: 177, 112
- Glycerophospholipid metabolism: 160, 22
- Fatty acid synthesis: 124, 11
- Cell wall biosynthesis: 74, 32
- Nucleotide interconversion: 67, 30
- Valine, leucine, and isoleucine metabolism: 33, 26
- Glycolysis/gluconeogenesis: 33, 33
- Ubiquinone and other terpenoid-quinone biosynthesis: 24, 12
- Arginine and proline metabolism: 24, 25
- Folate metabolism: 24, 18
- Pyrimidine synthesis: 23, 14
- Pyruvate metabolism: 22, 26
- Glycine, serine, alanine, and threonine metabolism: 22, 23
- Citric acid cycle: 21, 21
- Pentose phosphate pathway: 20, 19
- Methionine and cysteine metabolism: 19, 20
- Peptide metabolism: 18, 3
- Histidine metabolism: 17, 16
- Vitamin B2 metabolism: 14, 13
- Aminosugar metabolism: 13, 16
- Reactions with no subsystem: 13, 19
- Thiamine metabolism: 12, 9
- Vitamin B12 metabolism: 11, 3
- CoA synthesis: 11, 11
- Purine synthesis: 11, 12
- Phenylalanine metabolism: 11, 11
- Purine catabolism: 10, 9
- Heme synthesis: 10, 10
- Pyrimidine catabolism: 10, 4
- NAD metabolism: 10, 8
- Galactose metabolism: 9, 6
- Tryptophan metabolism: 9, 14
- Fatty acid oxidation: 9, 8
- Lysine metabolism: 8, 8
- Alanine and aspartate metabolism: 8, 8
- Terpenoid backbone biosynthesis: 8, 5
- Glutamate metabolism: 7, 8
- Glyoxylate and dicarboxylate metabolism: 7, 9
- Glutathione metabolism: 6, 4
- Urea cycle: 6, 7
- Cholesterol metabolism: 6, 5
- Fructose and mannose metabolism: 6, 6
- Propanoate metabolism: 5, 7
- Butanoate metabolism: 5, 5
- Squalene and cholesterol synthesis: 5, 5
- Starch and sucrose metabolism: 5, 3
- Unassigned: 5, 4
- Beta-alanine metabolism: 4, 3
- Drug metabolism: 4, 3
- Nucleotide salvage pathway: 4, 4
- Biotin metabolism: 4, 5
- Pentose and glucuronate interconversions: 3, 3
- Tetrahydrobiopterin metabolism: 3, 2
- Naphthalene degradation: 3, 1
- Inositol phosphate metabolism: 3, 1
- Tyrosine metabolism: 3, 4
- ROS detoxification: 3, 8
- Polycyclic aromatic hydrocarbon degradation: 2, 1
- Vitamin B6 metabolism: 2, 3
- Aminobenzoate degradation: 2, 2
- Methane metabolism: 2, 2
- Oxidative phosphorylation: 2, 5
- tRNA Charging: 2, 2
- Nitrogen metabolism: 2, 1
- Sulfur metabolism: 2, 4
- Benzoate degradation: 1, 1
- Miscellaneous: 1, 0
- Selenoamino acid metabolism: 1, 1
- Biosynthesis of siderophore group nonribosomal peptides: 1, 1
- Lipoate metabolism: 1, 2
- Others: 1, 1